A KEGG organism pathway
Organism: Cellulophaga omnivescoria (Prokaryotes > Bacteria > Bacteroidota > Cellulophaga)
Derived from the reference map by orthology, which does not show that the pathway is active here.
Only part of this genome's gene assignments is listed here. (part 2 of 2)

[Further reactions]
  2-Methoxy-6-all-trans-polyprenyl-1,4-benzoquinol <=> 5-Methoxy-2-methyl-3-(all-trans-polyprenyl)benzene-1,4-diol. S-Adenosyl-L-methionine + 2-Methoxy-6-all-trans-polyprenyl-1,4-benzoquinol <=> S-Adenosyl-L-homocysteine + 5-Methoxy-2-methyl-3-(all-trans-polyprenyl)benzene-1,4-diol (R09737, EC 2.1.1.201). Catalysed by demethylmenaquinone methyltransferase / 2-methoxy-6-polyprenyl-1,4-benzoquinol methylase: ubiE.
  D-Mannose 6-phosphate <=> D-Mannose 1-phosphate (R01818, EC 5.4.2.8). Catalysed by phosphomannomutase: glmM (PBN93_14085).
  D-Mannose 1-phosphate <=> GDP-mannose. GTP + D-Mannose 1-phosphate <=> Diphosphate + GDP-mannose (R00885, EC 2.7.7.13). Catalysed by mannose-1-phosphate guanylyltransferase: PBN93_10320.
  Uroporphyrinogen III <=> Precorrin 2. 2 S-Adenosyl-L-methionine + Uroporphyrinogen III <=> 2 S-Adenosyl-L-homocysteine + Precorrin 2 (R03194, EC 2.1.1.107). Catalysed by uroporphyrin-III C-methyltransferase: cobA (PBN93_03710), cobA (PBN93_09800).
  Indoleglycerol phosphate <=> Indole. Indoleglycerol phosphate <=> Indole + D-Glyceraldehyde 3-phosphate (R02340, EC 4.2.1.20). Catalysed by tryptophan synthase alpha chain: trpA; tryptophan synthase beta chain: trpB.
  L-Methionine <=> S-Adenosyl-L-methionine. Orthophosphate + Diphosphate + S-Adenosyl-L-methionine <=> ATP + L-Methionine + H2O (R00177, EC 2.5.1.6). Catalysed by S-adenosylmethionine synthetase: metK (PBN93_09750).
  2-Dehydro-3-deoxy-D-arabino-heptonate 7-phosphate <=> 3-Dehydroquinate. 2-Dehydro-3-deoxy-D-arabino-heptonate 7-phosphate <=> 3-Dehydroquinate + Orthophosphate (R03083, EC 4.2.3.4). Catalysed by 3-dehydroquinate synthase: aroB (PBN93_14905).
  3-Dehydroquinate <=> 3-Dehydroshikimate. 3-Dehydroquinate <=> 3-Dehydroshikimate + H2O (R03084, EC 4.2.1.10). Catalysed by 3-dehydroquinate dehydratase II: aroQ (PBN93_00960).
  5-O-(1-Carboxyvinyl)-3-phosphoshikimate <=> Chorismate. 5-O-(1-Carboxyvinyl)-3-phosphoshikimate <=> Chorismate + Orthophosphate (R01714, EC 4.2.3.5). Catalysed by chorismate synthase: aroC (PBN93_14125).
  (R)-5-Diphosphomevalonate <=> Isopentenyl diphosphate. ATP + (R)-5-Diphosphomevalonate <=> ADP + Orthophosphate + Isopentenyl diphosphate + CO2 (R01121, EC 4.1.1.33). Catalysed by diphosphomevalonate decarboxylase: mvaD (PBN93_04170).
  L-Serine <=> O-Acetyl-L-serine. L-Serine + Acetyl-CoA <=> O-Acetyl-L-serine + CoA (R00586, EC 2.3.1.30). Catalysed by serine O-acetyltransferase: PBN93_14745.
  Phenylpyruvate <=> L-Phenylalanine. L-Phenylalanine + 2-Oxoglutarate <=> Phenylpyruvate + L-Glutamate (R00694, EC 2.6.1.1, 2.6.1.9). Catalysed by aspartate aminotransferase: PBN93_02920, PBN93_03200; histidinol-phosphate aminotransferase: hisC.
  Acyl-carrier protein + Malonyl-CoA <=> Malonyl-[acyl-carrier protein]. Malonyl-CoA + Acyl-carrier protein <=> CoA + Malonyl-[acyl-carrier protein] (R01626, EC 2.3.1.39). Catalysed by [acyl-carrier-protein] S-malonyltransferase: fabD (PBN93_09440).
  Acetyl-CoA <=> Malonyl-CoA. ATP + Acetyl-CoA + HCO3- <=> ADP + Orthophosphate + Malonyl-CoA (R00742, EC 6.4.1.2). Catalysed by acetyl-CoA carboxylase, biotin carboxylase subunit: accC (PBN93_06195), accC (PBN93_12150); acetyl-CoA carboxylase carboxyl transferase subunit alpha: PBN93_01570; acetyl-CoA carboxylase carboxyl transferase subunit beta: accD (PBN93_03260); acetyl-CoA carboxylase biotin carboxyl carrier protein: accB (PBN93_06200).
  Acetaldehyde <=> Acetate. Acetaldehyde + NAD+ + H2O <=> Acetate + NADH + H+ (R00710, EC 1.2.1.3). Catalysed by aldehyde dehydrogenase (NAD+): PBN93_07790.
  Acetate <=> Acetyl-CoA. ATP + Acetate + CoA <=> AMP + Diphosphate + Acetyl-CoA (R00235, EC 6.2.1.1). Catalysed by acetyl-CoA synthetase: acs (PBN93_09460).
  Propanoyl-CoA + Acetyl-CoA <=> 2-Methylacetoacetyl-CoA. Propanoyl-CoA + Acetyl-CoA <=> CoA + 2-Methylacetoacetyl-CoA (R00927, EC 2.3.1.16). Catalysed by acetyl-CoA acyltransferase: PBN93_12745.
  cis-beta-D-Glucosyl-2-hydroxycinnamate <=> cis-2-Hydroxycinnamate. cis-beta-D-Glucosyl-2-hydroxycinnamate + H2O <=> cis-2-Hydroxycinnamate + D-Glucose (R04998, EC 3.2.1.21). Catalysed by beta-glucosidase: bglX (PBN93_06275), bglX (PBN93_16020).
  Malonyl-CoA <=> Dodecanoyl-[acyl-carrier protein]. Malonyl-CoA + Acetyl-CoA <=> Dodecanoyl-[acyl-carrier protein] (R11671). Catalysed by 3-oxoacyl-[acyl-carrier protein] reductase: PBN93_01850; [acyl-carrier-protein] S-malonyltransferase: fabD.
  L-Aspartate <=> Oxaloacetate. L-Aspartate + 2-Oxoglutarate <=> Oxaloacetate + L-Glutamate (R00355, EC 2.6.1.1). Catalysed by aspartate aminotransferase: PBN93_02920, PBN93_03200.
  Oxaloacetate <=> Phosphoenolpyruvate. ATP + Oxaloacetate <=> ADP + Phosphoenolpyruvate + CO2 (R00341, EC 4.1.1.49). Catalysed by phosphoenolpyruvate carboxykinase (ATP): pckA (PBN93_04565).
  Pyruvate <=> Phosphoenolpyruvate. ATP + Pyruvate <=> ADP + Phosphoenolpyruvate (R00200, EC 2.7.1.40). Catalysed by pyruvate kinase: pyk (PBN93_06140).
  Pyruvate <=> Acetyl-CoA. Pyruvate + CoA + NAD+ <=> Acetyl-CoA + CO2 + NADH + H+ (R00209, EC 1.2.1.104). Catalysed by pyruvate dehydrogenase E1 component subunit alpha: pdhA (PBN93_10295); pyruvate dehydrogenase E1 component subunit beta: PBN93_09715; dihydrolipoyl dehydrogenase: lpdA; pyruvate dehydrogenase E2 component (dihydrolipoyllysine-residue acetyltransferase): PBN93_10300.
  L-Tyrosine <=> 3-(4-Hydroxyphenyl)pyruvate. L-Tyrosine + 2-Oxoglutarate <=> 3-(4-Hydroxyphenyl)pyruvate + L-Glutamate (R00734, EC 2.6.1.1, 2.6.1.9). Catalysed by aspartate aminotransferase: PBN93_02920, PBN93_03200; histidinol-phosphate aminotransferase: hisC.
  Dimethylallyl diphosphate <=> tRNA containing 6-isopentenyladenosine. Dimethylallyl diphosphate + tRNA adenine <=> Diphosphate + tRNA containing 6-isopentenyladenosine (R01122, EC 2.5.1.75). Catalysed by tRNA dimethylallyltransferase: miaA (PBN93_16185).
  L-Histidine <=> Histamine. L-Histidine <=> Histamine + CO2 (R01167, EC 4.1.1.22). Catalysed by histidine decarboxylase: PBN93_08635.
  2-Oxoglutarate <=> Succinyl-CoA. 2-Oxoglutarate + CoA + NAD+ <=> Succinyl-CoA + CO2 + NADH + H+ (R08549, EC 1.2.1.105). Catalysed by 2-oxoglutarate dehydrogenase E1 component: PBN93_09010; dihydrolipoyl dehydrogenase: lpdA; 2-oxoglutarate dehydrogenase E2 component (dihydrolipoamide succinyltransferase): PBN93_02455, odhB (PBN93_09015).
  L-Glutamate <=> 2-Oxoglutarate. 2 L-Glutamate + NADP+ <=> L-Glutamine + 2-Oxoglutarate + NADPH + H+ (R00114, EC 1.4.1.13). Catalysed by glutamate synthase (NADPH) large chain: gltB (PBN93_10115); glutamate synthase (NADPH) small chain: PBN93_10110.
  L-Glutamate <=> L-Glutamyl 5-phosphate. ATP + L-Glutamate <=> ADP + L-Glutamyl 5-phosphate (R00239, EC 2.7.2.11). Catalysed by glutamate 5-kinase: proB (PBN93_03285).
  N-Acetyl-L-glutamate <=> N-Acetyl-L-glutamate 5-phosphate. ATP + N-Acetyl-L-glutamate <=> ADP + N-Acetyl-L-glutamate 5-phosphate (R02649, EC 2.7.2.8). Catalysed by acetylglutamate kinase: argB (PBN93_04120).
  Links L-2,4-Diaminobutanoate and 1,3-Diaminopropane. L-2,4-Diaminobutanoate <=> 1,3-Diaminopropane + CO2 (R07650, EC 4.1.1.86). Catalysed by L-2,4-diaminobutyrate decarboxylase: PBN93_12730.
  Uroporphyrinogen I <=> Coproporphyrinogen I. Uroporphyrinogen I <=> Coproporphyrinogen I + 4 CO2 (R04972, EC 4.1.1.37). Catalysed by uroporphyrinogen decarboxylase: hemE.
  Protoporphyrin <=> Magnesium protoporphyrin. ATP + Protoporphyrin + Magnesium cation + H2O <=> ADP + Orthophosphate + Magnesium protoporphyrin + 2 H+ (R03877, EC 6.6.1.1). Catalysed by magnesium chelatase subunit I: PBN93_12680.
  Heme <=> Heme O. Heme + H2O + trans,trans-Farnesyl diphosphate <=> Heme O + Diphosphate (R07411, EC 2.5.1.141). Catalysed by heme o synthase: cyoE (PBN93_09330).
  3-Phospho-D-glycerate <=> 3-Phosphonooxypyruvate. 3-Phospho-D-glycerate + NAD+ <=> 3-Phosphonooxypyruvate + NADH + H+ (R01513, EC 1.1.1.95). Catalysed by D-3-phosphoglycerate dehydrogenase / 2-oxoglutarate reductase: PBN93_08615, serA (PBN93_11980), PBN93_14980.
  L-Serine <=> Pyruvate. L-Serine <=> Pyruvate + Ammonia (R00220, EC 4.3.1.17, 4.3.1.19). Catalysed by L-serine dehydratase: PBN93_13405; threonine dehydratase: ilvA (PBN93_13775).
  O-Phospho-L-serine <=> 3-Phosphonooxypyruvate. O-Phospho-L-serine + 2-Oxoglutarate <=> 3-Phosphonooxypyruvate + L-Glutamate (R04173, EC 2.6.1.52). Catalysed by phosphoserine aminotransferase: serC (PBN93_14975).
  L-Serine <=> L-Cysteine. L-Serine + Hydrogen sulfide <=> L-Cysteine + H2O (R00891, EC 4.2.1.22). Catalysed by cystathionine beta-synthase: PBN93_10920, PBN93_13615.
  L-Serine <=> L-Cystathionine. L-Serine + L-Homocysteine <=> L-Cystathionine + H2O (R01290, EC 4.2.1.22). Catalysed by cystathionine beta-synthase: PBN93_10920, PBN93_13615.
  L-Cystathionine <=> L-Homocysteine. L-Cystathionine + H2O <=> L-Homocysteine + Ammonia + Pyruvate (R01286, EC 4.4.1.13). Catalysed by cysteine-S-conjugate beta-lyase: PBN93_05255, PBN93_15650.
  L-Homocysteine <=> L-Methionine. 5-Methyltetrahydrofolate + L-Homocysteine <=> Tetrahydrofolate + L-Methionine (R00946, EC 2.1.1.13). Catalysed by 5-methyltetrahydrofolate--homocysteine methyltransferase: PBN93_09815, metH (PBN93_09820).
  2-(2'-Methylthio)ethylmalic acid <=> 3-(2'-Methylthio)ethylmalic acid (R08620, EC 4.2.1.170). Catalysed by 3-isopropylmalate/(R)-2-methylmalate dehydratase large subunit: leuC.
  2-Oxo-5-methylthiopentanoic acid <=> Homomethionine. 2-Oxo-5-methylthiopentanoic acid + L-Amino acid <=> Homomethionine + 2-Oxo acid (R08622, EC 2.6.1.-). Catalysed by branched-chain amino acid aminotransferase: PBN93_11895, PBN93_15830.
  L-Homocysteine <=> L-Methionine. 5-Methyltetrahydropteroyltri-L-glutamate + L-Homocysteine <=> Tetrahydropteroyltri-L-glutamate + L-Methionine (R04405, EC 2.1.1.14). Catalysed by 5-methyltetrahydropteroyltriglutamate--homocysteine methyltransferase: metE (PBN93_09490).
  2-Phospho-D-glycerate <=> Phosphoenolpyruvate. 2-Phospho-D-glycerate <=> Phosphoenolpyruvate + H2O (R00658, EC 4.2.1.11). Catalysed by enolase 1/2/3: eno (PBN93_10785).
  2-Phospho-D-glycerate <=> 3-Phospho-D-glycerate (R01518, EC 5.4.2.12). Catalysed by 2,3-bisphosphoglycerate-independent phosphoglycerate mutase: gpmI (PBN93_03105).
  Ammonia <=> L-Glutamine. L-Glutamine + H2O <=> L-Glutamate + Ammonia (R00256, EC 3.5.1.2, 6.3.5.5). Catalysed by glutaminase: PBN93_01430; carbamoyl-phosphate synthase large subunit: carB, PBN93_13100; carbamoyl-phosphate synthase small subunit: carA.
  L-Proline <=> (S)-1-Pyrroline-5-carboxylate. L-Proline + NAD+ <=> (S)-1-Pyrroline-5-carboxylate + NADH + H+ (R01248, EC 1.5.1.2). Catalysed by pyrroline-5-carboxylate reductase: proC (PBN93_03280), proC (PBN93_04105).
  L-Proline <=> (S)-1-Pyrroline-5-carboxylate. L-Proline + NADP+ <=> (S)-1-Pyrroline-5-carboxylate + NADPH + H+ (R01251, EC 1.5.1.2). Catalysed by pyrroline-5-carboxylate reductase: proC.
  ATP + Glycerol <=> ADP + sn-Glycerol 3-phosphate (R00847, EC 2.7.1.30). Catalysed by glycerol kinase: glpK (PBN93_03935).
  Links D-Glyceraldehyde and D-Glycerate. D-Glyceraldehyde + NAD+ + H2O <=> D-Glycerate + NADH + H+ (R01752, EC 1.2.1.3). Catalysed by aldehyde dehydrogenase (NAD+): PBN93_07790.
  Phosphatidylserine <=> Phosphatidylethanolamine. Phosphatidylserine <=> Phosphatidylethanolamine + CO2 (R02055, EC 4.1.1.65). Catalysed by phosphatidylserine decarboxylase: PBN93_02890.
  L-Ornithine <=> L-Glutamate 5-semialdehyde. L-Ornithine + 2-Oxoglutarate <=> L-Glutamate 5-semialdehyde + L-Glutamate (R00667, EC 2.6.1.13). Catalysed by ornithine--oxo-acid transaminase: rocD (PBN93_01130).
  N-Acetyl-L-glutamate 5-semialdehyde <=> N-Acetyl-L-glutamate 5-phosphate. N-Acetyl-L-glutamate 5-semialdehyde + Orthophosphate + NADP+ <=> N-Acetyl-L-glutamate 5-phosphate + NADPH + H+ (R03443, EC 1.2.1.38). Catalysed by N-acetyl-gamma-glutamyl-phosphate reductase: argC (PBN93_04100).
  D-Ribulose 5-phosphate <=> D-Xylulose 5-phosphate (R01529, EC 5.1.3.1). Catalysed by ribulose-phosphate 3-epimerase: rpe (PBN93_10100).
  2-Polyprenyl-6-methoxy-1,4-benzoquinone <=> 2-Polyprenyl-3-methyl-6-methoxy-1,4-benzoquinone. 2-Polyprenyl-6-methoxy-1,4-benzoquinone + S-Adenosyl-L-methionine <=> 2-Polyprenyl-3-methyl-6-methoxy-1,4-benzoquinone + S-Adenosyl-L-homocysteine (R08774). Catalysed by demethylmenaquinone methyltransferase / 2-methoxy-6-polyprenyl-1,4-benzoquinol methylase: ubiE.
  D-Fructose 6-phosphate <=> D-Fructose 1,6-bisphosphate. ATP + D-Fructose 6-phosphate <=> ADP + D-Fructose 1,6-bisphosphate (R00756, EC 2.7.1.11). Catalysed by 6-phosphofructokinase 1: pfkA (PBN93_13010).
  D-Fructose 1,6-bisphosphate <=> Glycerone phosphate + D-Glyceraldehyde 3-phosphate (R01068, EC 4.1.2.13). Catalysed by fructose-bisphosphate aldolase, class II: fbaA (PBN93_03255).
  D-Glyceraldehyde 3-phosphate <=> Glycerone phosphate (R01015, EC 5.3.1.1). Catalysed by triosephosphate isomerase (TIM): tpiA (PBN93_11580).
  D-Ribose 5-phosphate <=> D-Ribulose 5-phosphate (R01056, EC 5.3.1.6). Catalysed by ribose 5-phosphate isomerase B: rpiB (PBN93_06445).
  D-Glyceraldehyde 3-phosphate + Sedoheptulose 7-phosphate <=> D-Erythrose 4-phosphate + D-Fructose 6-phosphate. Sedoheptulose 7-phosphate + D-Glyceraldehyde 3-phosphate <=> D-Erythrose 4-phosphate + D-Fructose 6-phosphate (R08575, EC 2.2.1.2). Catalysed by transaldolase: fsa (PBN93_13335).
  D-Fructose 6-phosphate <=> D-Fructose 1,6-bisphosphate. D-Fructose 1,6-bisphosphate + H2O <=> D-Fructose 6-phosphate + Orthophosphate (R00762, EC 3.1.3.11). Catalysed by fructose-1,6-bisphosphatase I: fbp (PBN93_08575).
  2-Oxoadipate <=> Glutaryl-CoA. 2-Oxoadipate + CoA + NAD+ <=> Glutaryl-CoA + CO2 + NADH + H+ (R01933, EC 1.2.1.-). Catalysed by dihydrolipoyl dehydrogenase: lpdA; 2-oxoglutarate dehydrogenase E2 component (dihydrolipoamide succinyltransferase): PBN93_02455, odhB.
  Indole <=> L-Tryptophan. L-Serine + Indole <=> L-Tryptophan + H2O (R00674, EC 4.2.1.20). Catalysed by tryptophan synthase alpha chain: trpA; tryptophan synthase beta chain: trpB.
  L-Arginine <=> Agmatine. L-Arginine <=> Agmatine + CO2 (R00566, EC 4.1.1.19). Catalysed by arginine decarboxylase: PBN93_10250.
  N1-(3-Aminopropyl)agmatine <=> Spermidine. N1-(3-Aminopropyl)agmatine + H2O <=> Spermidine + Urea (R10347, EC 3.5.3.24). Catalysed by N1-aminopropylagmatine ureohydrolase: speB (PBN93_10255).
  Propanoyl-CoA <=> (S)-Methylmalonyl-CoA. ATP + Propanoyl-CoA + HCO3- <=> ADP + Orthophosphate + (S)-Methylmalonyl-CoA (R01859, EC 6.4.1.3). Catalysed by propionyl-CoA carboxylase beta subunit: PBN93_12155.
  Isocitrate <=> Oxalosuccinate. Isocitrate + NADP+ <=> Oxalosuccinate + NADPH + H+ (R01899, EC 1.1.1.42). Catalysed by isocitrate dehydrogenase: PBN93_00075.
  Oxalosuccinate <=> 2-Oxoglutarate. Oxalosuccinate <=> 2-Oxoglutarate + CO2 (R00268, EC 1.1.1.42). Catalysed by isocitrate dehydrogenase: PBN93_00075.
  (S)-Malate <=> Oxaloacetate. (S)-Malate + Quinone <=> Oxaloacetate + Hydroquinone (R00361, EC 1.1.5.4). Catalysed by malate dehydrogenase (quinone): mqo (PBN93_05435).
  (S)-Malate <=> Fumarate. (S)-Malate <=> Fumarate + H2O (R01082, EC 4.2.1.2). Catalysed by fumarate hydratase, class II: fumC (PBN93_13545).
  alpha-D-Glucose 6-phosphate <=> beta-D-Glucose 6-phosphate (R02739, EC 5.3.1.9). Catalysed by glucose-6-phosphate isomerase: pgi (PBN93_05335).
  6-Phospho-D-gluconate <=> D-Ribulose 5-phosphate. 6-Phospho-D-gluconate + NADP+ <=> D-Ribulose 5-phosphate + CO2 + NADPH + H+ (R01528, EC 1.1.1.44). Catalysed by 6-phosphogluconate dehydrogenase: gndA (PBN93_04690).
  6-Phospho-D-gluconate <=> D-Ribulose 5-phosphate. 6-Phospho-D-gluconate + NAD+ <=> D-Ribulose 5-phosphate + CO2 + NADH + H+ (R10221, EC 1.1.1.343). Catalysed by 6-phosphogluconate dehydrogenase: gndA.
  alpha-D-Glucose 6-phosphate <=> beta-D-Fructose 6-phosphate (R02740, EC 5.3.1.9). Catalysed by glucose-6-phosphate isomerase: pgi.
  alpha-D-Glucose 6-phosphate <=> D-Fructose 6-phosphate (R13199, EC 5.3.1.9). Catalysed by glucose-6-phosphate isomerase: pgi.
  D-Glucose 6-phosphate <=> D-Fructose 6-phosphate (R00771, EC 5.3.1.9). Catalysed by glucose-6-phosphate isomerase: pgi.
  Succinate <=> Succinyl-CoA. ATP + Succinate + CoA <=> ADP + Orthophosphate + Succinyl-CoA (R00405, EC 6.2.1.5). Catalysed by succinyl-CoA synthetase alpha subunit: sucD (PBN93_14845); succinyl-CoA synthetase beta subunit: sucC (PBN93_00500).
  Succinate <=> Fumarate. Quinone + Succinate <=> Hydroquinone + Fumarate (R02164, EC 1.3.5.1). Catalysed by succinate dehydrogenase flavoprotein subunit: PBN93_06950; succinate dehydrogenase iron-sulfur subunit: PBN93_06955; succinate dehydrogenase cytochrome b subunit: PBN93_06945.
  L-Threonine <=> 2-Oxobutanoate. L-Threonine <=> 2-Oxobutanoate + Ammonia (R00996, EC 4.3.1.19). Catalysed by threonine dehydratase: ilvA.
  Penicillin <=> 6-Aminopenicillanate. Penicillin + H2O <=> Carboxylate + 6-Aminopenicillanate (R02170, EC 3.5.1.11). Catalysed by penicillin G amidase: PBN93_15105.
  Fe-coproporphyrin III <=> Coproporphyrin III. Fe-coproporphyrin III + 2 H+ <=> Coproporphyrin III + Fe2+ (R11329, EC 4.99.1.9). Catalysed by protoporphyrin/coproporphyrin ferrochelatase: hemH.
  IMP <=> 1-(5'-Phosphoribosyl)-5-formamido-4-imidazolecarboxamide. IMP + H2O <=> 1-(5'-Phosphoribosyl)-5-formamido-4-imidazolecarboxamide (R01127, EC 3.5.4.10). Catalysed by phosphoribosylaminoimidazolecarboxamide formyltransferase / IMP cyclohydrolase: purH (PBN93_03855).
  IMP <=> Xanthosine 5'-phosphate. IMP + NAD+ + H2O <=> Xanthosine 5'-phosphate + NADH + H+ (R01130, EC 1.1.1.205). Catalysed by IMP dehydrogenase: guaB (PBN93_00550).
  Xanthosine 5'-phosphate <=> Xanthosine. Xanthosine 5'-phosphate + H2O <=> Xanthosine + Orthophosphate (R02719, EC 3.1.3.5). Catalysed by 5'/3'-nucleotidase: surE (PBN93_03900).
  Xanthosine <=> Xanthine. Xanthosine + Orthophosphate <=> Xanthine + alpha-D-Ribose 1-phosphate (R02297, EC 2.4.2.1). Catalysed by purine-nucleoside phosphorylase: PBN93_04015.
  L-Asparagine <=> L-Aspartate. L-Asparagine + H2O <=> L-Aspartate + Ammonia (R00485, EC 3.5.1.1). Catalysed by L-asparaginase: PBN93_09035.
  Sulfate <=> Adenylyl sulfate. ATP + Sulfate <=> Diphosphate + Adenylyl sulfate (R00529, EC 2.7.7.4). Catalysed by sulfate adenylyltransferase subunit 2: cysD (PBN93_09785).
  L-Asparagine <=> L-Aspartate. ATP + L-Aspartate + L-Glutamine + H2O <=> AMP + Diphosphate + L-Asparagine + L-Glutamate (R00578, EC 6.3.5.4). Catalysed by asparagine synthase (glutamine-hydrolysing): asnB (PBN93_11395), asnB (PBN93_13135).
  5-Phosphoribosylamine <=> 5-Phospho-alpha-D-ribose 1-diphosphate. 5-Phosphoribosylamine + Diphosphate + L-Glutamate <=> L-Glutamine + 5-Phospho-alpha-D-ribose 1-diphosphate + H2O (R01072, EC 2.4.2.14). Catalysed by amidophosphoribosyltransferase: PBN93_06100.
  L-Leucine <=> 4-Methyl-2-oxopentanoate. L-Leucine + 2-Oxoglutarate <=> 4-Methyl-2-oxopentanoate + L-Glutamate (R01090, EC 2.6.1.42). Catalysed by branched-chain amino acid aminotransferase: PBN93_11895, PBN93_15830.
  alpha-D-Glucose <=> beta-D-Glucose (R01602, EC 5.1.3.3). Catalysed by aldose 1-epimerase: PBN93_02090.
  beta-D-Glucose <=> beta-D-Glucose 6-phosphate. Polyphosphate + beta-D-Glucose <=> Polyphosphate + beta-D-Glucose 6-phosphate (R02187, EC 2.7.1.63). Catalysed by polyphosphate glucokinase: PBN93_11275.
  alpha-D-Glucose <=> alpha-D-Glucose 6-phosphate. Polyphosphate + alpha-D-Glucose <=> Polyphosphate + alpha-D-Glucose 6-phosphate (R02189, EC 2.7.1.63). Catalysed by polyphosphate glucokinase: PBN93_11275.
  N-Acetylornithine <=> N-Acetyl-L-glutamate 5-semialdehyde. N-Acetylornithine + 2-Oxoglutarate <=> N-Acetyl-L-glutamate 5-semialdehyde + L-Glutamate (R02283, EC 2.6.1.11). Catalysed by acetylornithine/N-succinyldiaminopimelate aminotransferase: PBN93_01390, PBN93_04110.
  Prunasin <=> Mandelonitrile. Prunasin + H2O <=> Mandelonitrile + D-Glucose (R02558, EC 3.2.1.21). Catalysed by beta-glucosidase: bglX.
  Prunasin <=> Amygdalin. Prunasin + D-Glucose <=> Amygdalin + H2O (R02985, EC 3.2.1.21). Catalysed by beta-glucosidase: bglX.
  5-Phosphoribosylamine <=> 5'-Phosphoribosylglycinamide. ATP + 5-Phosphoribosylamine + Glycine <=> ADP + Orthophosphate + 5'-Phosphoribosylglycinamide (R04144, EC 6.3.4.13). Catalysed by phosphoribosylamine---glycine ligase: purD (PBN93_06730).
  5'-Phosphoribosylglycinamide <=> 5'-Phosphoribosyl-N-formylglycinamide. 10-Formyltetrahydrofolate + 5'-Phosphoribosylglycinamide <=> Tetrahydrofolate + 5'-Phosphoribosyl-N-formylglycinamide (R04325, EC 2.1.2.2). Catalysed by phosphoribosylglycinamide formyltransferase 1: purN (PBN93_06115).
  5'-Phosphoribosyl-N-formylglycinamide <=> 2-(Formamido)-N1-(5'-phosphoribosyl)acetamidine. ATP + 5'-Phosphoribosyl-N-formylglycinamide + L-Glutamine + H2O <=> ADP + Orthophosphate + 2-(Formamido)-N1-(5'-phosphoribosyl)acetamidine + L-Glutamate (R04463, EC 6.3.5.3). Catalysed by phosphoribosylformylglycinamidine synthase: purL (PBN93_12790).
  5-Carboxyamino-1-(5-phospho-D-ribosyl)imidazole <=> 1-(5-Phospho-D-ribosyl)-5-amino-4-imidazolecarboxylate (R07405, EC 5.4.99.18). Catalysed by 5-(carboxyamino)imidazole ribonucleotide mutase: purE (PBN93_10475).
  1-(5'-Phosphoribosyl)-5-amino-4-(N-succinocarboxamide)-imidazole <=> 1-(5'-Phosphoribosyl)-5-amino-4-imidazolecarboxamide. 1-(5'-Phosphoribosyl)-5-amino-4-(N-succinocarboxamide)-imidazole <=> Fumarate + 1-(5'-Phosphoribosyl)-5-amino-4-imidazolecarboxamide (R04559, EC 4.3.2.2). Catalysed by adenylosuccinate lyase: purB (PBN93_00705).
  1-(5'-Phosphoribosyl)-5-amino-4-imidazolecarboxamide <=> 1-(5'-Phosphoribosyl)-5-formamido-4-imidazolecarboxamide. 10-Formyltetrahydrofolate + 1-(5'-Phosphoribosyl)-5-amino-4-imidazolecarboxamide <=> Tetrahydrofolate + 1-(5'-Phosphoribosyl)-5-formamido-4-imidazolecarboxamide (R04560, EC 2.1.2.3). Catalysed by phosphoribosylaminoimidazolecarboxamide formyltransferase / IMP cyclohydrolase: purH.
  2-Octaprenyl-6-methoxy-1,4-benzoquinone <=> 2-Octaprenyl-3-methyl-6-methoxy-1,4-benzoquinone. 2-Octaprenyl-6-methoxy-1,4-benzoquinone + S-Adenosyl-L-methionine <=> 2-Octaprenyl-3-methyl-6-methoxy-1,4-benzoquinone + S-Adenosyl-L-homocysteine (R04990). Catalysed by demethylmenaquinone methyltransferase / 2-methoxy-6-polyprenyl-1,4-benzoquinol methylase: ubiE.
  D-Fructose <=> D-Fructose 6-phosphate. ATP + D-Fructose <=> ADP + D-Fructose 6-phosphate (R00760, EC 2.7.1.4). Catalysed by fructokinase: PBN93_14420.
  (S)-3-Methyl-2-oxopentanoic acid + Enzyme N6-(lipoyl)lysine <=> [Dihydrolipoyllysine-residue (2-methylpropanoyl)transferase] S-(2-methylbutanoyl)dihydrolipoyllysine + CO2 (R04225, EC 1.2.4.4). Catalysed by 2-oxoisovalerate dehydrogenase E1 component: PBN93_14620.
  Prephytoene diphosphate <=> all-trans-Phytoene + Diphosphate (R07270, EC 2.5.1.32). Catalysed by 15-cis-phytoene synthase: PBN93_02315.
  Enzyme N6-(dihydrolipoyl)lysine + NAD+ <=> Enzyme N6-(lipoyl)lysine + NADH + H+ (R07618, EC 1.8.1.4). Catalysed by dihydrolipoyl dehydrogenase: lpdA.

Name of this pathway: Biosynthesis of secondary metabolites - Cellulophaga omnivescoria
KEGG pathway comn01110

[Modules complete in this genome]
  Lysine biosynthesis, DAP aminotransferase pathway, aspartate => lysine (M00527)
  Valine/isoleucine biosynthesis, pyruvate => valine / 2-oxobutanoate => isoleucine (M00019)
  Tryptophan biosynthesis, chorismate => tryptophan (M00023)
  Histidine biosynthesis, PRPP => histidine (M00026)
  Threonine biosynthesis, aspartate => homoserine => threonine (M00018)
  Heme biosynthesis, plants and bacteria, glutamate => heme (M00121)
  Lycopene biosynthesis, geranylgeranyl-PP => lycopene (M00097)
  Leucine biosynthesis, 2-oxoisovalerate => 2-oxoisocaproate (M00432)
  dTDP-L-Rha biosynthesis, Glc-1P => dTDP-L-Rha (M00793)
